Pathway: Biosynthesis of nucleotide sugars - Arcobacter ellisii
KEGG pathway aell01250
Organism: Arcobacter ellisii (Prokaryotes > Bacteria > Campylobacterota > Arcobacter)
Projected from a reference pathway through KEGG orthologs, so not all of it need apply to this organism.
Class: Pathway map

UDP-MurNAc biosynthesis, Fru-6P => UDP-MurNAc (module M00995, complete in this genome):
(1) D-Fructose 6-phosphate => D-Glucosamine 6-phosphate. L-Glutamine + D-Fructose 6-phosphate <=> L-Glutamate + D-Glucosamine 6-phosphate (R00768, EC 2.6.1.16). Catalysed by glutamine---fructose-6-phosphate transaminase (isomerizing): glmS (AELL_0599).
(2) D-Glucosamine 6-phosphate => alpha-D-Glucosamine 1-phosphate. alpha-D-Glucosamine 1-phosphate <=> D-Glucosamine 6-phosphate (R02060, EC 5.4.2.10). Catalysed by phosphoglucosamine mutase: glmM (AELL_0227).
(3) alpha-D-Glucosamine 1-phosphate => N-Acetyl-alpha-D-glucosamine 1-phosphate. Acetyl-CoA + alpha-D-Glucosamine 1-phosphate <=> CoA + N-Acetyl-alpha-D-glucosamine 1-phosphate (R05332, EC 2.3.1.157). Catalysed by bifunctional UDP-N-acetylglucosamine pyrophosphorylase / glucosamine-1-phosphate N-acetyltransferase: glmU (AELL_2667).
(4) N-Acetyl-alpha-D-glucosamine 1-phosphate => UDP-N-acetyl-alpha-D-glucosamine. UTP + N-Acetyl-alpha-D-glucosamine 1-phosphate <=> Diphosphate + UDP-N-acetyl-alpha-D-glucosamine (R00416, EC 2.7.7.23). Catalysed by bifunctional UDP-N-acetylglucosamine pyrophosphorylase / glucosamine-1-phosphate N-acetyltransferase: glmU.
(5) UDP-N-acetyl-alpha-D-glucosamine => UDP-N-acetyl-3-(1-carboxyvinyl)-D-glucosamine. Phosphoenolpyruvate + UDP-N-acetyl-alpha-D-glucosamine <=> UDP-N-acetyl-3-(1-carboxyvinyl)-D-glucosamine + Orthophosphate (R00660, EC 2.5.1.7). Catalysed by UDP-N-acetylglucosamine 1-carboxyvinyltransferase: murA (AELL_2314).
(6) UDP-N-acetyl-3-(1-carboxyvinyl)-D-glucosamine => UDP-N-acetylmuramate. UDP-N-acetylmuramate + NAD+ <=> UDP-N-acetyl-3-(1-carboxyvinyl)-D-glucosamine + NADH + H+ (R03191, EC 1.3.1.98). Catalysed by UDP-N-acetylmuramate dehydrogenase: murB (AELL_2696). Alternatively: UDP-N-acetylmuramate + NADP+ <=> UDP-N-acetyl-3-(1-carboxyvinyl)-D-glucosamine + NADPH + H+ (R03192, EC 1.3.1.98). Catalysed by UDP-N-acetylmuramate dehydrogenase: murB.

CMP-KDO biosynthesis, ribulose-5P => CMP-KDO (module M00063, complete in this genome):
(1) D-Ribulose 5-phosphate => D-Arabinose 5-phosphate. D-Arabinose 5-phosphate <=> D-Ribulose 5-phosphate (R01530, EC 5.3.1.13). Catalysed by arabinose-5-phosphate isomerase: kpsF (AELL_0107).
(2) D-Arabinose 5-phosphate => 3-Deoxy-D-manno-octulosonate 8-phosphate. 3-Deoxy-D-manno-octulosonate 8-phosphate + Orthophosphate <=> Phosphoenolpyruvate + D-Arabinose 5-phosphate + H2O (R03254, EC 2.5.1.55). Catalysed by 2-dehydro-3-deoxyphosphooctonate aldolase (KDO 8-P synthase): kdsA (AELL_2309).
(3) 3-Deoxy-D-manno-octulosonate 8-phosphate => 3-Deoxy-D-manno-octulosonate. 3-Deoxy-D-manno-octulosonate 8-phosphate + H2O <=> 3-Deoxy-D-manno-octulosonate + Orthophosphate (R03350, EC 3.1.3.45). Catalysed by 3-deoxy-D-manno-octulosonate 8-phosphate phosphatase (KDO 8-P phosphatase): kdsC (AELL_1122).
(4) 3-Deoxy-D-manno-octulosonate => CMP-3-deoxy-D-manno-octulosonate. CTP + 3-Deoxy-D-manno-octulosonate <=> Diphosphate + CMP-3-deoxy-D-manno-octulosonate (R03351, EC 2.7.7.38). Catalysed by 3-deoxy-manno-octulosonate cytidylyltransferase (CMP-KDO synthetase): kdsB (AELL_1562).

GDP-L-Fuc biosynthesis, GDP-Man => GDP-L-Fuc (module M01016, complete in this genome):
(1) GDP-mannose => GDP-4-dehydro-6-deoxy-D-mannose. GDP-mannose <=> GDP-4-dehydro-6-deoxy-D-mannose + H2O (R00888, EC 4.2.1.47). Catalysed by GDPmannose 4,6-dehydratase: AELL_2275.
(2) GDP-4-dehydro-6-deoxy-D-mannose => GDP-L-fucose. GDP-L-fucose + NADP+ <=> GDP-4-dehydro-6-deoxy-D-mannose + NADPH + H+ (R05692, EC 1.1.1.271). Catalysed by GDP-L-fucose synthase: AELL_2274.

GDP-D-Rha4N biosynthesis, Fru-6P => GDP-D-Rha4N (module M01006, partly present):
(1) D-Fructose 6-phosphate <=> D-Mannose 6-phosphate. Reaction R00772. No gene is listed for this step.
(2) D-Mannose 6-phosphate <=> D-Mannose 1-phosphate (R01818, EC 5.4.2.8). Catalysed by phosphomannomutase / phosphoglucomutase: AELL_0975, AELL_2156.
(3) D-Mannose 1-phosphate => GDP-mannose. GTP + D-Mannose 1-phosphate <=> Diphosphate + GDP-mannose (R00885, EC 2.7.7.13). Catalysed by mannose-1-phosphate guanylyltransferase: AELL_2277.
(4) GDP-mannose => GDP-4-dehydro-6-deoxy-D-mannose. Reaction R00888 (AELL_2275), as in step 1 of module M01016.
(5) GDP-4-dehydro-6-deoxy-D-mannose => GDP-4-amino-4,6-dideoxy-alpha-D-mannose. GDP-4-amino-4,6-dideoxy-alpha-D-mannose + 2-Oxoglutarate <=> GDP-4-dehydro-6-deoxy-D-mannose + L-Glutamate (R10460, EC 2.6.1.102). Catalysed by perosamine synthetase: AELL_2685.

dTDP-L-Rha biosynthesis, Glc-1P => dTDP-L-Rha (module M00793, partly present):
(1) D-Glucose 1-phosphate => dTDP-glucose. dTTP + D-Glucose 1-phosphate <=> Diphosphate + dTDP-glucose (R02328, EC 2.7.7.24). Catalysed by glucose-1-phosphate thymidylyltransferase: AELL_2273.
(2) dTDP-glucose => dTDP-4-oxo-6-deoxy-D-glucose. dTDP-glucose <=> dTDP-4-oxo-6-deoxy-D-glucose + H2O (R06513, EC 4.2.1.46). Catalysed by dTDP-glucose 4,6-dehydratase: AELL_2272.
(3) dTDP-4-oxo-6-deoxy-D-glucose <=> dTDP-4-dehydro-beta-L-rhamnose (R06514, EC 5.1.3.13). Catalysed by dTDP-4-dehydrorhamnose 3,5-epimerase: AELL_2256.
(4) dTDP-4-dehydro-beta-L-rhamnose => dTDP-L-rhamnose. Reaction R02777. No gene is listed for this step.

CDP-Tyv biosynthesis, Glc-1P => CDP-Par => CDP-Tyv (module M01029, partly present):
(1) D-Glucose 1-phosphate => CDP-glucose. CTP + D-Glucose 1-phosphate <=> Diphosphate + CDP-glucose (R00956, EC 2.7.7.33). Catalysed by glucose-1-phosphate cytidylyltransferase: AELL_2676.
(2) CDP-glucose => CDP-4-dehydro-6-deoxy-D-glucose. CDP-glucose <=> CDP-4-dehydro-6-deoxy-D-glucose + H2O (R02426, EC 4.2.1.45). Catalysed by CDP-glucose 4,6-dehydratase: AELL_2675.
(3) CDP-4-dehydro-6-deoxy-D-glucose => CDP-4-dehydro-3,6-dideoxy-D-glucose. Reaction R03391 or R03392. No gene is listed for this step.
(4) CDP-4-dehydro-3,6-dideoxy-D-glucose => CDP-3,6-dideoxy-D-glucose. CDP-3,6-dideoxy-D-glucose + NADP+ <=> CDP-4-dehydro-3,6-dideoxy-D-glucose + NADPH + H+ (R04265, EC 1.1.1.342). Catalysed by CDP-paratose synthetase: AELL_2674.
(5) CDP-3,6-dideoxy-D-glucose => CDP-3,6-dideoxy-D-mannose. Reaction R04266. No gene is listed for this step.

UDP-Glc biosynthesis, Glc => UDP-Glc (module M00549, partly present):
(1) alpha-D-Glucose => alpha-D-Glucose 6-phosphate. Reaction R01786 or R02189. No gene is listed for this step.
(2) alpha-D-Glucose 6-phosphate => D-Glucose 1-phosphate. D-Glucose 1-phosphate <=> alpha-D-Glucose 6-phosphate (R00959, EC 5.4.2.2). Catalysed by phosphomannomutase / phosphoglucomutase: AELL_0975, AELL_2156.
(3) D-Glucose 1-phosphate => UDP-glucose. UTP + D-Glucose 1-phosphate <=> Diphosphate + UDP-glucose (R00289, EC 2.7.7.9). Catalysed by UTP--glucose-1-phosphate uridylyltransferase: galU (AELL_0974).

UDP-GalNAcA biosynthesis, UDP-GlcNAc => UDP-GalNAcA (module M01036, partly present):
(1) UDP-N-acetyl-alpha-D-glucosamine => UDP-N-acetyl-2-amino-2-deoxy-D-glucuronate. UDP-N-acetyl-alpha-D-glucosamine + 2 NAD+ + H2O <=> UDP-N-acetyl-2-amino-2-deoxy-D-glucuronate + 2 NADH + 2 H+ (R00421, EC 1.1.1.136). Catalysed by UDP-N-acetyl-D-glucosamine/UDP-N-acetyl-D-galactosamine dehydrogenase: AELL_0840.
(2) UDP-N-acetyl-2-amino-2-deoxy-D-glucuronate <=> UDP-N-acetyl-D-galactosaminuronic acid. Reaction R08706. No gene is listed for this step.
(3) From the substrate of step 1: UDP-N-acetyl-alpha-D-glucosamine <=> UDP-N-acetyl-D-galactosamine. Reaction R00418. No gene is listed for this step.
(4) UDP-N-acetyl-D-galactosamine => UDP-N-acetyl-D-galactosaminuronic acid. UDP-N-acetyl-D-galactosamine + 2 NAD+ + H2O <=> UDP-N-acetyl-D-galactosaminuronic acid + 2 NADH + 2 H+ (R06894, EC 1.1.1.-). Catalysed by UDP-N-acetyl-D-glucosamine/UDP-N-acetyl-D-galactosamine dehydrogenase: AELL_0840.

Further reactions:
- UDP-N-acetyl-alpha-D-glucosamine => UDP-2-acetamido-4-dehydro-2,6-dideoxyglucose. UDP-N-acetyl-alpha-D-glucosamine <=> UDP-2-acetamido-4-dehydro-2,6-dideoxyglucose + H2O (R10266, EC 4.2.1.135). Catalysed by UDP-N-acetylglucosamine 4,6-dehydratase: AELL_2255.
- UDP-2-acetamido-3-amino-2,3-dideoxy-alpha-D-glucuronate => UDP-2,3-diacetamido-2,3-dideoxy-alpha-D-glucuronate. Acetyl-CoA + UDP-2-acetamido-3-amino-2,3-dideoxy-alpha-D-glucuronate <=> CoA + UDP-2,3-diacetamido-2,3-dideoxy-alpha-D-glucuronate (R10100, EC 2.3.1.201). Catalysed by UDP-2-acetamido-3-amino-2,3-dideoxy-glucuronate N-acetyltransferase: AELL_2270.
- 2,4-Diacetamido-2,4,6-trideoxy-D-mannopyranose => N,N'-Diacetyllegionaminate. 2,4-Diacetamido-2,4,6-trideoxy-D-mannopyranose + Phosphoenolpyruvate + H2O <=> N,N'-Diacetyllegionaminate + Orthophosphate (R10304, EC 2.5.1.101). Catalysed by N,N'-diacetyllegionaminate synthase: AELL_2683.
- UDP-glucose <=> UDP-alpha-D-galactose (R00291, EC 5.1.3.2). Catalysed by UDP-glucose 4-epimerase: AELL_2278.
- alpha-D-Glucose 6-phosphate <=> D-Fructose 6-phosphate (R13199, EC 5.3.1.9). Catalysed by glucose-6-phosphate isomerase: pgi (AELL_0973).

Modules complete in this genome:
- CMP-KDO biosynthesis, ribulose-5P => CMP-KDO (M00063)
- UDP-GlcNAc biosynthesis, prokaryotes, Fru-6P => UDP-GlcNAc (M00909)
- UDP-MurNAc biosynthesis, Fru-6P => UDP-MurNAc (M00995)
- GDP-L-Fuc biosynthesis, GDP-Man => GDP-L-Fuc (M01016)
